One subsystem of newmethylococcus_new (xinlia/BuildGEM), a genome-scale metabolic model of an organism or community that the file does not name: 14 reactions and 41 genes.

- C00007 [periplasm] + C00390 [periplasm] + C01438 [periplasm] → H2O [cytoplasm] + C00132 [periplasm] + C00399 [periplasm]. methane,quinol:oxygen oxidoreductase (EC 1.14.18.3), encoded by (MCA1796 or MCA2853) and (MCA1797 or MCA2854) and (MCA1798 or MCA2855 or MCA0295).
- C00132 [periplasm] + 2 C18233 [periplasm] ⇌ 2 Hydron [cytoplasm] + Formaldehyde [cytoplasm] + 2 C18234 [periplasm]. methanol:ferricytochrome-c oxidoreductase; (EC 1.1.2.7), encoded by MCA0779 and MCA0780 and MCA0781 and MCA0782 and MCA0785 and (MCA0786 or MCA1528) and (MCA0787 or MCA1529) and (MCA0788 or MCA1530) and MCA0789.
- Tetrahydromethanopterin + Formaldehyde → H2O + N5,N10-Methylenetetrahydromethanopterin in the cytoplasm. 5,6,7,8-tetrahydromethanopterin hydro-lyase (formaldehyde-adding, 5,10-methylenetetrahydromethanopterin-forming) (EC 4.2.1.147), encoded by MCA2866.
- NADP+ + N5,N10-Methylenetetrahydromethanopterin → Reduced nicotinamide adenine dinucleotide phosphate + N5,N10-Methenyltetrahydromethanopterin in the cytoplasm. rxn07848 (EC 1.5.1.-), encoded by MCA3018 or MCA3019.
- Hydron + 5-Formyl-5,6,7,8-tetrahydromethanopterin ⇌ H2O + N5,N10-Methenyltetrahydromethanopterin in the cytoplasm. 5,10-Methenyltetrahydromethanopterin 10-hydrolase (decyclizing) (EC 3.5.4.27), encoded by MCA2863.
- Hydron + Reduced nicotinamide adenine dinucleotide + Oxygen + Methane → H2O + NAD+ + Methanol in the cytoplasm. Methane,NADH:oxygen oxidoreductase (hydroxylating) (EC 1.14.13.25), encoded by MCA1194 and MCA1195 and MCA1198 and MCA1196 and MCA1199 and MCA1200.
- D-arabino-6-Phospho-hex-3-ulose → D-Fructose 6-phosphate in the cytoplasm. D-arabino-hex-3-ulose-6-phosphate isomerase (EC 5.3.1.27), encoded by MCA2738 or MCA3043 or MCA3049.
- ATP + D-Fructose 6-phosphate → Adenosine 5'-diphosphate + D-Fructose 1,6-bisphosphate in the cytoplasm. ATP:D-fructose-6-phosphate 1-phosphotransferase (EC 2.7.1.11), encoded by MCA1251.
- D-Fructose 1,6-bisphosphate ⇌ 3-Hydroxy-2-oxopropyl phosphate + Glyceraldehyde 3-phosphate in the cytoplasm. D-fructose-1,6-bisphosphate D-glyceraldehyde-3-phosphate-lyase (glycerone-phosphate-forming) (EC 4.1.2.13), encoded by MCA3041 or MCA3047.
- Serine + Tetrahydromethanopterin → H2O + Glycine + N5,N10-Methylenetetrahydromethanopterin in the cytoplasm. 5,10-methylenetetrahydromethanopterin:glycine hydroxymethyltransferase (EC 2.1.2.1), encoded by MCA1660.
- H2O + Formylmethanofuran → Formic acid + Methanofuran in the cytoplasm. rxn07849 (EC 1.2.99.5), encoded by (MCA2319 or MCA2859) and MCA2857 and MCA2860.
- CO2 + Reduced nicotinamide adenine dinucleotide + Methanofuran → H2O + NAD+ + Formylmethanofuran in the cytoplasm. Formylmethanofuran:(acceptor) oxidoreductase (EC 1.2.99.5), encoded by (MCA2319 or MCA2859) and MCA2857 and MCA2860.
- Tetrahydromethanopterin + Formylmethanofuran → Methanofuran + 5-Formyl-5,6,7,8-tetrahydromethanopterin in the cytoplasm. Formylmethanofuran:5,6,7,8-tetrahydromethanopterin 5-formyltransferase (EC 2.3.1.101), encoded by MCA2858.
- H2O + 5-Formyl-5,6,7,8-tetrahydromethanopterin → Hydron + Tetrahydromethanopterin + Formic acid in the cytoplasm. R_formylTHMPT_formate, no gene assigned.

Subsystem: Methane metabolism